Cationic antimicrobial peptide (CAMP) resistance - Halomonas sp. NyZ770
KEGG pathway hany01503
Organism: Halomonas sp. NyZ770 (Prokaryotes > Bacteria > other Gammaproteobacteria > Halomonas)
Derived from the reference map by orthology, which does not show that the pathway is active here.
Only part of this genome's gene assignments is listed here.
Class: Human Diseases > Drug resistance: antimicrobial

[Interactions and regulation (reference wiring, genes placed by orthology)]
LG409_11635 [acrA]/LG409_13015 [acrA] binds LG409_13020 [tolC].
lpxA activates KDO2-lipid A.

[Genes]
lpxA (LG409_15565): UDP-N-acetylglucosamine acyltransferase [K00677; EC 2.3.1.129]
LG409_11635: efflux RND transporter periplasmic adaptor subunit [K03585]
LG409_13015: efflux RND transporter periplasmic adaptor subunit [K03585]
LG409_13020: TolC family outer membrane protein [K12340]
